One subsystem of Rhizobium_leguminosarum_bv._viciae_3841_SEED_model (yw595/SEED), a genome-scale metabolic model of Rhizobium johnstonii 3841: 4 reactions and 4 genes.

1. L-Threonine acetaldehyde-lyase, EC 4.1.2.5
   L-Threonine <=> Glycine + Acetaldehyde  (cytosol)
   Genes: peg.4220

2. Succinyl-CoA:glycine C-succinyl-transferase(decarboxylating), EC 2.3.1.37
   Acetyl-CoA + Glycine <=> CoA + L-2-Amino-acetoacetate  (cytosol)
   Genes: peg.3518

3. L-Threonine:NAD+ oxidoreductase, EC 1.1.1.103
   NAD + L-Threonine <=> NADH + H+ + L-2-Amino-acetoacetate  (cytosol)
   Genes: peg.3517

4. Aminoacetone:oxygen oxidoreductase(deaminating)(flavin-containing), EC 1.4.3.4
   H2O + O2 + Aminoacetone => NH3 + H2O2 + 2-Oxopropanal  (cytosol)
   Genes: peg.3142

Subsystem: Threonine degradation